bin_41 (msysbio/microbetag): Pantothenate and CoA biosynthesis
Organism: an organism or community that the file does not name
13 reactions and 14 genes.
The model file names no subsystems; reactions are grouped by the subsystem or pathway that their identifiers have in BiGG, VMH, KEGG or MetaCyc, so a group may be only a fragment of its pathway.

1. ATP:pantothenate 4'-phosphotransferase, EC 2.7.1.33
   N-Pantothenoylcysteine + ATP → (R)-4'-Phosphopantothenoyl-L-cysteine + ADP + H+  (cytosol)
   Genes: bin_41.peg.5532

2. N-[(R)-4'-Phosphopantothenoyl]-L-cysteine carboxy-lyase, EC 4.1.1.36
   H+ + (R)-4'-Phosphopantothenoyl-L-cysteine → Phosphopantetheine + CO2  (cytosol)
   Genes: bin_41.peg.5531

3. ATP:pantetheine-4'-phosphate adenylyltransferase, EC 2.7.7.3
   ATP + Phosphopantetheine → PPi + Dephospho-CoA  (cytosol)
   Genes: bin_41.peg.717 or bin_41.peg.1623

4. ATP:dephospho-CoA 3'-phosphotransferase, EC 2.7.1.24
   Dephospho-CoA + ATP → ADP + CoA + H+  (cytosol)
   Genes: bin_41.peg.5535

5. ATP:pantothenate 4'-phosphotransferase, EC 2.7.1.33
   ATP + PAN → ADP + H+ + 4-phosphopantothenate  (cytosol)
   Genes: bin_41.peg.5532

6. (R)-4'-Phosphopantothenate:L-cysteine ligase, EC 6.3.2.5, 6.3.2.51
   4-phosphopantothenate + ATP + L-Cysteine → PPi + AMP + 2 H+ + (R)-4'-Phosphopantothenoyl-L-cysteine  (cytosol)
   Genes: bin_41.peg.5531

7. (R)-4'-Phosphopantothenate:L-cysteine ligase, EC 6.3.2.5
   CTP + L-Cysteine + 4-phosphopantothenate → PPi + CMP + 2 H+ + (R)-4'-Phosphopantothenoyl-L-cysteine  (cytosol)
   Genes: bin_41.peg.5531

8. CoA:apo-[acyl-carrier-protein] pantetheinephosphotransferase, EC 2.7.8.-, 2.7.8.7
   CoA + apo-ACP ⇌ Adenosine 3-5-bisphosphate + ACP  (cytosol)
   Genes: bin_41.peg.2229

9. 2,3-Dihydroxy-3-methylbutanoate:NADP+ oxidoreductase (isomerizing), EC 1.1.1.86
   ALCTT + NADPH + H+ ⇌ NADP + 2,3-Dihydroxy-isovalerate  (cytosol)
   Genes: bin_41.peg.3216

10. 2,3-Dihydroxy-3-methylbutanoate hydro-lyase, EC 4.2.1.9
   2,3-Dihydroxy-isovalerate → H2O + 3-Methyl-2-oxobutanoate  (cytosol)
   Genes: bin_41.peg.6096 or bin_41.peg.2701

11. 5,10-Methylenetetrahydrofolate:3-methyl-2-oxobutanoate hydroxymethyltransferase, EC 2.1.2.11
   3-Methyl-2-oxobutanoate + H2O + 5-10-Methylenetetrahydrofolate ⇌ 2-Dehydropantoate + Tetrahydrofolate  (cytosol)
   Genes: bin_41.peg.1530

12. (R)-Pantoate:NADP+ 2-oxidoreductase, EC 1.1.1.169
   NADP + Pantoate ⇌ NADPH + H+ + 2-Dehydropantoate  (cytosol)
   Genes: bin_41.peg.4233 or bin_41.peg.4273 or bin_41.peg.2335 or bin_41.peg.537

13. ATP:pantothenate 4'-phosphotransferase, EC 2.7.1.33, 2.7.1.34
   Pantetheine + ATP → ADP + H+ + Phosphopantetheine  (cytosol)
   Genes: bin_41.peg.5532

Genes: bin_41.peg.5532, bin_41.peg.1530, bin_41.peg.5531, bin_41.peg.2229, bin_41.peg.6096, bin_41.peg.2701, bin_41.peg.3216, bin_41.peg.5535, bin_41.peg.4233, bin_41.peg.4273, bin_41.peg.2335, bin_41.peg.537, bin_41.peg.717, bin_41.peg.1623